Biosynthesis of cofactors - Bradyrhizobium sp. C-145 (part 1 of 2)
KEGG pathway braz01240
Organism: Bradyrhizobium sp. C-145 (Prokaryotes > Bacteria > Alphaproteobacteria > Bradyrhizobium)
The steps and any description are KEGG's general ones. This genome's genes are matched to them by orthology.
Class: Pathway map

[Cobalamin biosynthesis, aerobic, uroporphyrinogen III => precorrin 2 => cobyrinate a,c-diamide (module M00925, complete in this genome)]
Step 1: Uroporphyrinogen III => Precorrin 2. 2 S-Adenosyl-L-methionine + Uroporphyrinogen III <=> 2 S-Adenosyl-L-homocysteine + Precorrin 2 (R03194, EC 2.1.1.107). Catalysed by uroporphyrin-III C-methyltransferase / precorrin-2 dehydrogenase / sirohydrochlorin ferrochelatase: cysG (LRP30_38930); uroporphyrin-III C-methyltransferase: cobA (LRP30_14510).
Step 2: Precorrin 2 => Precorrin 3A. S-Adenosyl-L-methionine + Precorrin 2 <=> S-Adenosyl-L-homocysteine + Precorrin 3A + H+ (R03948, EC 2.1.1.130). Catalysed by precorrin-2/cobalt-factor-2 C20-methyltransferase: LRP30_14475.
Step 3: Precorrin 3A => Precorrin 3B. Precorrin 3A + Oxygen + NADH + H+ <=> Precorrin 3B + NAD+ + H2O (R05217, EC 1.14.13.83). Catalysed by precorrin-3B synthase: cobG (LRP30_14465).
Step 4: Precorrin 3B => Precorrin 4. S-Adenosyl-L-methionine + Precorrin 3B <=> S-Adenosyl-L-homocysteine + Precorrin 4 (R05180, EC 2.1.1.131). Catalysed by precorrin-3B C17-methyltransferase / cobalt-factor III methyltransferase: cobJ (LRP30_14480).
Step 5: Precorrin 4 => Precorrin 5. S-Adenosyl-L-methionine + Precorrin 4 <=> S-Adenosyl-L-homocysteine + Precorrin 5 (R05181, EC 2.1.1.133). Catalysed by precorrin-4/cobalt-precorrin-4 C11-methyltransferase: cobM (LRP30_14500).
Step 6: Precorrin 5 => Precorrin 6X. Precorrin 6X + Acetate + S-Adenosyl-L-homocysteine <=> Precorrin 5 + S-Adenosyl-L-methionine + H2O (R05219, EC 2.1.1.152). Catalysed by precorrin-6A synthase: cobF (LRP30_14520).
Step 7: Precorrin 6X => Precorrin 6Y. Precorrin 6Y + NADP+ <=> Precorrin 6X + NADPH + H+ (R05150, EC 1.3.1.54). Catalysed by precorrin-6A/cobalt-precorrin-6A reductase: LRP30_14485.
Step 8: Precorrin 6Y => Precorrin 8X. 2 S-Adenosyl-L-methionine + Precorrin 6Y <=> 2 S-Adenosyl-L-homocysteine + Precorrin 8X + CO2 (R05149, EC 2.1.1.132). Catalysed by precorrin-6B C5,15-methyltransferase / cobalt-precorrin-6B C5,C15-methyltransferase: cbiE (LRP30_14490).
Step 9: Precorrin 8X <=> Hydrogenobyrinate (R05177, EC 5.4.99.61). Catalysed by precorrin-8X/cobalt-precorrin-8 methylmutase: LRP30_14470.
Step 10: Hydrogenobyrinate => Hydrogenobyrinate a,c diamide. Hydrogenobyrinate + 2 L-Glutamine + 2 ATP + 2 H2O <=> Hydrogenobyrinate a,c diamide + 2 Orthophosphate + 2 L-Glutamate + 2 ADP (R05224, EC 6.3.5.9). Catalysed by cobyrinic acid a,c-diamide synthase: LRP30_14505.
Step 11: Hydrogenobyrinate a,c diamide => Cob(II)yrinate a,c diamide. Hydrogenobyrinate a,c diamide + Cobalt ion + ATP + H2O <=> Cob(II)yrinate a,c diamide + Orthophosphate + ADP + H+ (R05227, EC 6.6.1.2). Catalysed by cobaltochelatase CobN: cobN (LRP30_14460); cobaltochelatase CobS: cobS (LRP30_43025); cobaltochelatase CobT: cobT (LRP30_43015).

[Cobalamin biosynthesis, cobyrinate a,c-diamide => cobalamin (module M00122, complete in this genome)]
Step 1: Cob(II)yrinate a,c diamide => Adenosyl cobyrinate a,c diamide. 2 ATP + 2 Cob(II)yrinate a,c diamide + [Reduced NADPH---hemoprotein reductase] <=> 2 Triphosphate + 2 Adenosyl cobyrinate a,c diamide + [Oxidized NADPH---hemoprotein reductase] (R12184, EC 2.5.1.17). Catalysed by cob(I)alamin adenosyltransferase: LRP30_03905; cob(I)alamin adenosyltransferase: cobO (LRP30_14445).
Step 2: Adenosyl cobyrinate a,c diamide => Adenosyl cobyrinate hexaamide. Adenosyl cobyrinate a,c diamide + 4 L-Glutamine + 4 ATP + 4 H2O <=> Adenosyl cobyrinate hexaamide + 4 L-Glutamate + 4 Orthophosphate + 4 ADP (R05225, EC 6.3.5.10). Catalysed by adenosylcobyric acid synthase: LRP30_14440.
Step 3: Adenosyl cobyrinate hexaamide => Adenosyl cobinamide. ATP + Adenosyl cobyrinate hexaamide + (R)-1-Aminopropan-2-ol <=> ADP + Orthophosphate + Adenosyl cobinamide (R07302, EC 6.3.1.10). Catalysed by cobalamin biosynthesis protein CobC: cobD (LRP30_14435); adenosylcobinamide-phosphate synthase: cbiB (LRP30_14430).
Step 4: Adenosyl cobinamide => Adenosyl cobinamide phosphate. Adenosyl cobinamide + ATP <=> Adenosyl cobinamide phosphate + ADP (R05221, EC 2.7.1.156). Catalysed by adenosylcobinamide kinase / adenosylcobinamide-phosphate guanylyltransferase: cobU (LRP30_14425). Alternatively: Adenosyl cobinamide + GTP <=> Adenosyl cobinamide phosphate + GDP (R06558, EC 2.7.1.156). Catalysed by adenosylcobinamide kinase / adenosylcobinamide-phosphate guanylyltransferase: cobU.
Alternative to steps 3-4: Adenosyl cobyrinate hexaamide => Adenosyl cobinamide phosphate. Adenosyl cobyrinate hexaamide + D-1-Aminopropan-2-ol O-phosphate + ATP <=> Adenosyl cobinamide phosphate + ADP + Orthophosphate (R06529, EC 6.3.1.10). Catalysed by cobalamin biosynthesis protein CobC: cobD; adenosylcobinamide-phosphate synthase: cbiB.
Step 5: Adenosyl cobinamide phosphate => Adenosine-GDP-cobinamide. Adenosyl cobinamide phosphate + GTP <=> Adenosine-GDP-cobinamide + Diphosphate (R05222, EC 2.7.7.62). Catalysed by adenosylcobinamide kinase / adenosylcobinamide-phosphate guanylyltransferase: cobU.
Step 6: New starting compound: Dimethylbenzimidazole => N1-(5-Phospho-alpha-D-ribosyl)-5,6-dimethylbenzimidazole. Nicotinate D-ribonucleotide + Dimethylbenzimidazole <=> Nicotinate + N1-(5-Phospho-alpha-D-ribosyl)-5,6-dimethylbenzimidazole + H+ (R04148, EC 2.4.2.21). Catalysed by nicotinate-nucleotide--dimethylbenzimidazole phosphoribosyltransferase: cobT (LRP30_14525).
Step 7: N1-(5-Phospho-alpha-D-ribosyl)-5,6-dimethylbenzimidazole => alpha-Ribazole. N1-(5-Phospho-alpha-D-ribosyl)-5,6-dimethylbenzimidazole + H2O <=> alpha-Ribazole + Orthophosphate (R04594, EC 3.1.3.73). Catalysed by alpha-ribazole phosphatase: LRP30_14530, LRP30_24465.
Step 8: Adenosine-GDP-cobinamide + alpha-Ribazole => Cobamide coenzyme. Cobamide coenzyme + GMP <=> Adenosine-GDP-cobinamide + alpha-Ribazole (R05223, EC 2.7.8.26). Catalysed by adenosylcobinamide-GDP ribazoletransferase: cobS (LRP30_14420).

[NAD biosynthesis, aspartate => quinolinate => NAD (module M00115, complete in this genome)]
Step 1: L-Aspartate => Iminoaspartate. L-Aspartate + Oxygen <=> Iminoaspartate + Hydrogen peroxide (R00481, EC 1.4.3.16). Catalysed by L-aspartate oxidase: LRP30_10640. Alternatively: L-Aspartate + NAD+ <=> Iminoaspartate + NADH + H+ (R07410, EC 1.4.1.21). Catalysed by aspartate dehydrogenase: LRP30_34980. Alternatively: L-Aspartate + NADP+ <=> Iminoaspartate + NADPH + H+ (R07407, EC 1.4.1.21). Catalysed by aspartate dehydrogenase: LRP30_34980.
Step 2: Iminoaspartate => Quinolinate. Quinolinate + 2 H2O + Orthophosphate <=> Iminoaspartate + Glycerone phosphate (R04292, EC 2.5.1.72). Catalysed by quinolinate synthase: nadA (LRP30_10645).
Step 3: Quinolinate => Nicotinate D-ribonucleotide. Nicotinate D-ribonucleotide + Diphosphate + CO2 <=> Quinolinate + 5-Phospho-alpha-D-ribose 1-diphosphate (R03348, EC 2.4.2.19). Catalysed by nicotinate-nucleotide pyrophosphorylase (carboxylating): nadC (LRP30_10635).
Step 4: Nicotinate D-ribonucleotide => Deamino-NAD+. ATP + Nicotinate D-ribonucleotide <=> Diphosphate + Deamino-NAD+ (R03005, EC 2.7.7.18). Catalysed by nicotinate-nucleotide adenylyltransferase: LRP30_01055.
Step 5: Deamino-NAD+ => NAD+. ATP + Deamino-NAD+ + Ammonia <=> AMP + Diphosphate + NAD+ (R00189, EC 6.3.1.5). Catalysed by NAD+ synthase: LRP30_16330. Alternatively: ATP + Deamino-NAD+ + L-Glutamine + H2O <=> AMP + Diphosphate + NAD+ + L-Glutamate (R00257, EC 6.3.5.1). Catalysed by NAD+ synthase (glutamine-hydrolysing): LRP30_20300.

[Tetrahydrofolate biosynthesis, GTP => THF (module M00126, complete in this genome)]
Step 1: GTP => Formamidopyrimidine nucleoside triphosphate. GTP + H2O <=> Formamidopyrimidine nucleoside triphosphate (R00428, EC 3.5.4.16). Catalysed by GTP cyclohydrolase IA: folE (LRP30_12760), folE (LRP30_25460), folE (LRP30_37565).
Step 2: Formamidopyrimidine nucleoside triphosphate => 2,5-Diaminopyrimidine nucleoside triphosphate. Formamidopyrimidine nucleoside triphosphate + H2O <=> 2,5-Diaminopyrimidine nucleoside triphosphate + Formate (R05046, EC 3.5.4.16). Catalysed by GTP cyclohydrolase IA: folE.
Step 3: 2,5-Diaminopyrimidine nucleoside triphosphate <=> 2,5-Diamino-6-(5'-triphosphoryl-3',4'-trihydroxy-2'-oxopentyl)-amino-4-oxopyrimidine (R05048, EC 3.5.4.16). Catalysed by GTP cyclohydrolase IA: folE.
Step 4: 2,5-Diamino-6-(5'-triphosphoryl-3',4'-trihydroxy-2'-oxopentyl)-amino-4-oxopyrimidine => 7,8-Dihydroneopterin 3'-triphosphate. 7,8-Dihydroneopterin 3'-triphosphate + H2O <=> 2,5-Diamino-6-(5'-triphosphoryl-3',4'-trihydroxy-2'-oxopentyl)-amino-4-oxopyrimidine (R04639, EC 3.5.4.16). Catalysed by GTP cyclohydrolase IA: folE.
Step 5: 7,8-Dihydroneopterin 3'-triphosphate => Dihydroneopterin phosphate. Reaction R04638. No gene is listed for this step.
Step 6: Dihydroneopterin phosphate => 7,8-Dihydroneopterin. Reaction R04621. No gene is listed for this step.
Alternative to steps 5-6: 7,8-Dihydroneopterin 3'-triphosphate => 7,8-Dihydroneopterin. 7,8-Dihydroneopterin 3'-triphosphate + 3 H2O <=> 7,8-Dihydroneopterin + 3 Orthophosphate (R04620, EC 3.1.3.1). Catalysed by alkaline phosphatase D: LRP30_00505, LRP30_11040, LRP30_15215.
Step 7: 7,8-Dihydroneopterin => 6-(Hydroxymethyl)-7,8-dihydropterin. 7,8-Dihydroneopterin <=> Glycolaldehyde + 6-(Hydroxymethyl)-7,8-dihydropterin (R03504, EC 4.1.2.25). Catalysed by 7,8-dihydroneopterin aldolase/epimerase/oxygenase: folB (LRP30_13110).
Step 8: 6-(Hydroxymethyl)-7,8-dihydropterin => 6-Hydroxymethyl-7,8-dihydropterin diphosphate. ATP + 6-(Hydroxymethyl)-7,8-dihydropterin <=> AMP + 6-Hydroxymethyl-7,8-dihydropterin diphosphate (R03503, EC 2.7.6.3). Catalysed by 2-amino-4-hydroxy-6-hydroxymethyldihydropteridine diphosphokinase: folK (LRP30_13105).
Step 9: From the product of step 7: 6-(Hydroxymethyl)-7,8-dihydropterin => Dihydropteroate. 6-(Hydroxymethyl)-7,8-dihydropterin + 4-Aminobenzoate <=> Dihydropteroate + H2O (R03066, EC 2.5.1.15). Catalysed by dihydropteroate synthase: folP (LRP30_13115).
Step 10: From the product of step 8: 6-Hydroxymethyl-7,8-dihydropterin diphosphate => Dihydropteroate. 6-Hydroxymethyl-7,8-dihydropterin diphosphate + 4-Aminobenzoate <=> Diphosphate + Dihydropteroate (R03067, EC 2.5.1.15). Catalysed by dihydropteroate synthase: folP.
Step 11: Dihydropteroate => Dihydrofolate. ATP + Dihydropteroate + L-Glutamate <=> ADP + Orthophosphate + Dihydrofolate (R02237, EC 6.3.2.12, 6.3.2.17). Catalysed by dihydrofolate synthase / folylpolyglutamate synthase: LRP30_44290.
Step 12: Dihydrofolate <=> Tetrahydrofolate. Tetrahydrofolate + NAD+ <=> Dihydrofolate + NADH + H+ (R00936, EC 1.5.1.3). Catalysed by dihydrofolate reductase: LRP30_34740. Alternatively: Tetrahydrofolate + NADP+ <=> Dihydrofolate + NADPH + H+ (R00939, EC 1.5.1.3). Catalysed by dihydrofolate reductase: LRP30_34740.

[Pyrimidine ribonucleotide biosynthesis, UMP => UDP/UTP,CDP/CTP (module M00052, complete in this genome)]
Step 1: UMP <=> UDP. ATP + UMP <=> ADP + UDP (R00158, EC 2.7.4.22). Catalysed by uridylate kinase: pyrH (LRP30_21935).
Step 2: UDP <=> UTP. ATP + UDP <=> ADP + UTP (R00156, EC 2.7.4.6). Catalysed by nucleoside-diphosphate kinase: ndk (LRP30_18085).
Step 3: UTP => CTP. ATP + UTP + Ammonia <=> ADP + Orthophosphate + CTP (R00571, EC 6.3.4.2). Catalysed by CTP synthase: LRP30_21595. Alternatively: ATP + UTP + L-Glutamine + H2O <=> ADP + Orthophosphate + CTP + L-Glutamate (R00573, EC 6.3.4.2). Catalysed by CTP synthase: LRP30_21595.
Step 4: CTP <=> CDP. ATP + CDP <=> ADP + CTP (R00570, EC 2.7.4.6). Catalysed by nucleoside-diphosphate kinase: ndk.

[Pantothenate biosynthesis, valine/L-aspartate => pantothenate (module M00119, complete in this genome)]
Step 1: L-Valine <=> 3-Methyl-2-oxobutanoic acid. L-Valine + 2-Oxoglutarate <=> 3-Methyl-2-oxobutanoic acid + L-Glutamate (R01214, EC 2.6.1.42). Catalysed by branched-chain amino acid aminotransferase: LRP30_05450, LRP30_31400, LRP30_43260.
Step 2: 3-Methyl-2-oxobutanoic acid => 2-Dehydropantoate. 5,10-Methylenetetrahydrofolate + 3-Methyl-2-oxobutanoic acid + H2O <=> Tetrahydrofolate + 2-Dehydropantoate (R01226, EC 2.1.2.11). Catalysed by 3-methyl-2-oxobutanoate hydroxymethyltransferase: panB (LRP30_05945), panB (LRP30_06580).
Step 3: 2-Dehydropantoate => (R)-Pantoate. (R)-Pantoate + NADP+ <=> 2-Dehydropantoate + NADPH + H+ (R02472, EC 1.1.1.169). Catalysed by 2-dehydropantoate 2-reductase: panE (LRP30_00225), LRP30_13855, LRP30_29885, LRP30_40955, LRP30_42700, LRP30_42805.
Step 4: New starting compound: L-Aspartate => beta-Alanine. L-Aspartate <=> beta-Alanine + CO2 (R00489, EC 4.1.1.11). Catalysed by aspartate 1-decarboxylase: LRP30_05980.
Step 5: (R)-Pantoate + beta-Alanine => Pantothenate. ATP + (R)-Pantoate + beta-Alanine <=> AMP + Diphosphate + Pantothenate (R02473, EC 6.3.2.1). Catalysed by pantoate--beta-alanine ligase: panC (LRP30_05950), panC (LRP30_06585), panC (LRP30_23325).

[Coenzyme A biosynthesis, pantothenate => CoA (module M00120, complete in this genome)]
Step 1: Pantothenate => D-4'-Phosphopantothenate. ATP + Pantothenate <=> ADP + D-4'-Phosphopantothenate (R03018, EC 2.7.1.33). Catalysed by type I pantothenate kinase: coaA (LRP30_44780).
Step 2: D-4'-Phosphopantothenate => (R)-4'-Phosphopantothenoyl-L-cysteine. CTP + D-4'-Phosphopantothenate + L-Cysteine <=> CMP + Diphosphate + (R)-4'-Phosphopantothenoyl-L-cysteine (R04231, EC 6.3.2.5). Catalysed by phosphopantothenoylcysteine decarboxylase / phosphopantothenate---cysteine ligase: coaBC (LRP30_44235).
Step 3: (R)-4'-Phosphopantothenoyl-L-cysteine => Pantetheine 4'-phosphate. (R)-4'-Phosphopantothenoyl-L-cysteine <=> Pantetheine 4'-phosphate + CO2 (R03269, EC 4.1.1.36). Catalysed by phosphopantothenoylcysteine decarboxylase / phosphopantothenate---cysteine ligase: coaBC.
Step 4: Pantetheine 4'-phosphate => Dephospho-CoA. ATP + Pantetheine 4'-phosphate <=> Diphosphate + Dephospho-CoA (R03035, EC 2.7.7.3). Catalysed by pantetheine-phosphate adenylyltransferase: coaD (LRP30_20760).
Step 5: Dephospho-CoA => CoA. ATP + Dephospho-CoA <=> ADP + CoA (R00130, EC 2.7.1.24). Catalysed by dephospho-CoA kinase: coaE (LRP30_44865).

[Biotin biosynthesis, pimeloyl-ACP/CoA => biotin (module M00123, complete in this genome)]
Step 1: Pimeloyl-[acyl-carrier protein] => 8-Amino-7-oxononanoate. Pimeloyl-[acyl-carrier protein] + L-Alanine <=> 8-Amino-7-oxononanoate + Acyl-carrier protein + CO2 (R10124, EC 2.3.1.47). Catalysed by 8-amino-7-oxononanoate synthase: LRP30_05985, LRP30_06565, LRP30_30445.
Step 2: New starting compound: Pimeloyl-CoA => 8-Amino-7-oxononanoate. Pimeloyl-CoA + L-Alanine <=> 8-Amino-7-oxononanoate + CoA + CO2 (R03210, EC 2.3.1.47). Catalysed by 8-amino-7-oxononanoate synthase: LRP30_05985, LRP30_06565, LRP30_30445.
Step 3: 8-Amino-7-oxononanoate => 7,8-Diaminononanoate. S-Adenosyl-L-methionine + 8-Amino-7-oxononanoate <=> S-Adenosyl-4-methylthio-2-oxobutanoate + 7,8-Diaminononanoate (R03231, EC 2.6.1.62). Catalysed by adenosylmethionine---8-amino-7-oxononanoate aminotransferase: LRP30_05995, LRP30_06575.
Step 4: 7,8-Diaminononanoate => Dethiobiotin. ATP + 7,8-Diaminononanoate + CO2 <=> ADP + Orthophosphate + Dethiobiotin (R03182, EC 6.3.3.3). Catalysed by dethiobiotin synthetase: bioD (LRP30_05990), bioD (LRP30_06570), LRP30_33670.
Step 5: Dethiobiotin => Biotin. Dethiobiotin + Sulfur donor + 2 S-Adenosyl-L-methionine + 2 e- + 2 H+ <=> Biotin + 2 L-Methionine + 2 5'-Deoxyadenosine (R01078, EC 2.8.1.6). Catalysed by biotin synthase: bioB (LRP30_05975).

[Molybdenum cofactor biosynthesis, GTP => molybdenum cofactor (module M00880, complete in this genome)]
Step 1: GTP => (8S)-3',8-Cyclo-7,8-dihydroguanosine 5'-triphosphate. GTP + S-Adenosyl-L-methionine + Reduced acceptor <=> (8S)-3',8-Cyclo-7,8-dihydroguanosine 5'-triphosphate + 5'-Deoxyadenosine + L-Methionine + Acceptor (R09394, EC 4.1.99.22). Catalysed by GTP 3',8-cyclase: moaA (LRP30_16240), moaA (LRP30_40970).
Step 2: (8S)-3',8-Cyclo-7,8-dihydroguanosine 5'-triphosphate => Precursor Z. (8S)-3',8-Cyclo-7,8-dihydroguanosine 5'-triphosphate + H2O <=> Precursor Z + Diphosphate (R11372, EC 4.6.1.17). Catalysed by cyclic pyranopterin monophosphate synthase: moaC (LRP30_21625).
Step 3: Precursor Z => Molybdopterin. Precursor Z + 2 Thiocarboxy-[sulfur-carrier protein] <=> Molybdopterin + 2 Sulfur-carrier protein (R09395, EC 2.8.1.12). Catalysed by molybdopterin synthase catalytic subunit: LRP30_05375.
Step 4: Molybdopterin => Adenylated molybdopterin. ATP + Molybdopterin <=> Diphosphate + Adenylated molybdopterin (R09726, EC 2.7.7.75). Catalysed by molybdopterin adenylyltransferase: moaB (LRP30_10490).
Step 5: Adenylated molybdopterin => Molybdoenzyme molybdenum cofactor. Adenylated molybdopterin + Molybdate <=> Molybdoenzyme molybdenum cofactor + AMP + H2O (R09735, EC 2.10.1.1). Catalysed by molybdopterin molybdotransferase: LRP30_08735, LRP30_08740, LRP30_08755, LRP30_21655.

[Adenine ribonucleotide biosynthesis, IMP => ADP,ATP (module M00049, complete in this genome)]
Step 1: IMP => N6-(1,2-Dicarboxyethyl)-AMP. GTP + IMP + L-Aspartate <=> GDP + Orthophosphate + N6-(1,2-Dicarboxyethyl)-AMP (R01135, EC 6.3.4.4). Catalysed by adenylosuccinate synthase: LRP30_37945.
Step 2: N6-(1,2-Dicarboxyethyl)-AMP => AMP. N6-(1,2-Dicarboxyethyl)-AMP <=> Fumarate + AMP (R01083, EC 4.3.2.2). Catalysed by adenylosuccinate lyase: purB (LRP30_26245).
Step 3: AMP => ADP. ATP + AMP <=> 2 ADP (R00127, EC 2.7.4.3). Catalysed by adenylate kinase: LRP30_24260.
Step 4: ADP => ATP. ATP + NDP <=> ADP + Nucleoside triphosphate (R00331, EC 2.7.4.6). Catalysed by nucleoside-diphosphate kinase: ndk.

[Lipoic acid biosynthesis, plants and bacteria, octanoyl-ACP => dihydrolipoyl-E2/H (module M00881, complete in this genome)]
Step 1: Octanoyl-[acp] => [Lipoyl-carrier protein E2]-N6-octanoyl-L-lysine. Octanoyl-[acp] + Lipoyl-carrier protein E2 <=> [Lipoyl-carrier protein E2]-N6-octanoyl-L-lysine + Acyl-carrier protein (R12427, EC 2.3.1.181). Catalysed by lipoyl(octanoyl) transferase: lipB (LRP30_23735).
Step 2: [Lipoyl-carrier protein E2]-N6-octanoyl-L-lysine => Enzyme N6-(dihydrolipoyl)lysine. [Lipoyl-carrier protein E2]-N6-octanoyl-L-lysine + [Fe-S] cluster scaffold protein carrying a [4Fe-4S]2+ cluster + 2 S-Adenosyl-L-methionine + 2 Reduced [2Fe-2S] ferredoxin + 8 H+ <=> Enzyme N6-(dihydrolipoyl)lysine + [Fe-S] cluster scaffold protein + 2 Hydrogen sulfide + 4 Fe2+ + 2 L-Methionine + 2 5'-Deoxyadenosine + 2 Oxidized [2Fe-2S] ferredoxin (R12423, EC 2.8.1.8). Catalysed by lipoyl synthase: lipA (LRP30_19955).
Step 3: From the substrate of step 1: Octanoyl-[acp] => [Glycine cleavage system H]-N6-octanoyl-L-lysine. Octanoyl-[acp] + Glycine cleavage system H <=> [Glycine cleavage system H]-N6-octanoyl-L-lysine + Acyl-carrier protein (R12428, EC 2.3.1.181). Catalysed by lipoyl(octanoyl) transferase: lipB.
Step 4: [Glycine cleavage system H]-N6-octanoyl-L-lysine => Dihydrolipoylprotein. [Glycine cleavage system H]-N6-octanoyl-L-lysine + [Fe-S] cluster scaffold protein carrying a [4Fe-4S]2+ cluster + 2 S-Adenosyl-L-methionine + 2 Reduced [2Fe-2S] ferredoxin + 8 H+ <=> Dihydrolipoylprotein + [Fe-S] cluster scaffold protein + 2 Hydrogen sulfide + 4 Fe2+ + 2 L-Methionine + 2 5'-Deoxyadenosine + 2 Oxidized [2Fe-2S] ferredoxin (R12424, EC 2.8.1.8). Catalysed by lipoyl synthase: lipA.

[Glutathione biosynthesis, glutamate => glutathione (module M00118, complete in this genome)]
Step 1: L-Glutamate => gamma-L-Glutamyl-L-cysteine. ATP + L-Glutamate + L-Cysteine <=> ADP + Orthophosphate + gamma-L-Glutamyl-L-cysteine (R00894, EC 6.3.2.2). Catalysed by glutamate---cysteine ligase: LRP30_40230.
Step 2: gamma-L-Glutamyl-L-cysteine => Glutathione. ATP + gamma-L-Glutamyl-L-cysteine + Glycine <=> ADP + Orthophosphate + Glutathione (R00497, EC 6.3.2.3). Catalysed by glutathione synthase: gshB (LRP30_44725).

[Cobalamin biosynthesis, anaerobic, uroporphyrinogen III => sirohydrochlorin => cobyrinate a,c-diamide (module M00924, partly present)]
Step 1: Uroporphyrinogen III => Precorrin 2. Reaction R03194 (cysG, cobA), as in step 1 of module M00925.
Step 2: Precorrin 2 => Sirohydrochlorin. Precorrin 2 + NAD+ <=> Sirohydrochlorin + NADH + H+ (R03947, EC 1.3.1.76). Catalysed by uroporphyrin-III C-methyltransferase / precorrin-2 dehydrogenase / sirohydrochlorin ferrochelatase: cysG.
Step 3: Sirohydrochlorin => Cobalt-sirohydrochlorin. Reaction R05807. No gene is listed for this step.
Step 4: Cobalt-sirohydrochlorin => Cobalt-factor III. Cobalt-sirohydrochlorin + S-Adenosyl-L-methionine <=> Cobalt-factor III + S-Adenosyl-L-homocysteine (R05808, EC 2.1.1.151). Catalysed by precorrin-2/cobalt-factor-2 C20-methyltransferase: LRP30_14475.
Step 5: Cobalt-factor III => Cobalt-precorrin 4. S-Adenosyl-L-methionine + Cobalt-factor III + Reduced acceptor <=> S-Adenosyl-L-homocysteine + Cobalt-precorrin 4 + Acceptor (R11580, EC 2.1.1.272). Catalysed by precorrin-3B C17-methyltransferase / cobalt-factor III methyltransferase: cobJ.
Step 6: Cobalt-precorrin 4 => Cobalt-precorrin 5A. Cobalt-precorrin 4 + S-Adenosyl-L-methionine <=> Cobalt-precorrin 5A + S-Adenosyl-L-homocysteine (R05810, EC 2.1.1.271). Catalysed by precorrin-4/cobalt-precorrin-4 C11-methyltransferase: cobM.
Step 7: Cobalt-precorrin 5A => Cobalt-precorrin 5B. Cobalt-precorrin 5A + H2O <=> Cobalt-precorrin 5B + Acetaldehyde (R07772, EC 3.7.1.12). Catalysed by cobalt-precorrin 5A hydrolase: LRP30_14495.
Step 8: Cobalt-precorrin 5B => Cobalt-precorrin 6. Reaction R07773. No gene is listed for this step.
Step 9: Cobalt-precorrin 6 => Cobalt-dihydro-precorrin 6. Cobalt-precorrin 6 + NADH + H+ <=> Cobalt-dihydro-precorrin 6 + NAD+ (R05812, EC 1.3.1.106). Catalysed by precorrin-6A/cobalt-precorrin-6A reductase: LRP30_14485.
Step 10: Cobalt-dihydro-precorrin 6 => Cobalt-precorrin 7. Cobalt-dihydro-precorrin 6 + S-Adenosyl-L-methionine <=> Cobalt-precorrin 7 + S-Adenosyl-L-homocysteine + CO2 (R07774, EC 2.1.1.196). Catalysed by precorrin-6B C5,15-methyltransferase / cobalt-precorrin-6B C5,C15-methyltransferase: cbiE.
Step 11: Cobalt-precorrin 7 => Cobalt-precorrin 8. Cobalt-precorrin 7 + S-Adenosyl-L-methionine <=> Cobalt-precorrin 8 + S-Adenosyl-L-homocysteine (R07775, EC 2.1.1.289). Catalysed by precorrin-6B C5,15-methyltransferase / cobalt-precorrin-6B C5,C15-methyltransferase: cbiE.
Step 12: Cobalt-precorrin 8 <=> Cobyrinate (R05814, EC 5.4.99.60). Catalysed by precorrin-8X/cobalt-precorrin-8 methylmutase: LRP30_14470.
Step 13: Cobyrinate => Cob(II)yrinate a,c diamide. Cobyrinate + 2 L-Glutamine + 2 ATP + 2 H2O <=> Cob(II)yrinate a,c diamide + 2 L-Glutamate + 2 ADP + 2 Orthophosphate (R05815, EC 6.3.5.11). Catalysed by cobyrinic acid a,c-diamide synthase: LRP30_14505.

[Heme biosynthesis, plants and bacteria, glutamate => heme (module M00121, partly present)]
Step 1: L-Glutamate => L-Glutamyl-tRNA(Glu). tRNA(Glu) + L-Glutamate + ATP <=> L-Glutamyl-tRNA(Glu) + Diphosphate + AMP (R05578, EC 6.1.1.17). Catalysed by glutamyl-tRNA synthetase: gltX (LRP30_21835).
Step 2: L-Glutamyl-tRNA(Glu) => (S)-4-Amino-5-oxopentanoate. Reaction R04109. No gene is listed for this step.
Step 3: (S)-4-Amino-5-oxopentanoate => 5-Aminolevulinate. 5-Aminolevulinate <=> (S)-4-Amino-5-oxopentanoate (R02272, EC 5.4.3.8). Catalysed by glutamate-1-semialdehyde 2,1-aminomutase: LRP30_35295.
Step 4: 5-Aminolevulinate => Porphobilinogen. 2 5-Aminolevulinate <=> Porphobilinogen + 2 H2O (R00036, EC 4.2.1.24). Catalysed by porphobilinogen synthase: hemB (LRP30_22755).
Step 5: Porphobilinogen => Hydroxymethylbilane. 4 Porphobilinogen + H2O <=> Hydroxymethylbilane + 4 Ammonia (R00084, EC 2.5.1.61). Catalysed by hydroxymethylbilane synthase: hemC (LRP30_09820).
Step 6: Hydroxymethylbilane => Uroporphyrinogen III. Hydroxymethylbilane <=> Uroporphyrinogen III + H2O (R03165, EC 4.2.1.75). Catalysed by uroporphyrinogen-III synthase: LRP30_00345, LRP30_27440.
Step 7: Uroporphyrinogen III => Coproporphyrinogen III. Uroporphyrinogen III <=> Coproporphyrinogen III + 4 CO2 (R03197, EC 4.1.1.37). Catalysed by uroporphyrinogen decarboxylase: hemE (LRP30_09825).
Step 8: Coproporphyrinogen III => Protoporphyrinogen IX. Coproporphyrinogen III + Oxygen <=> Protoporphyrinogen IX + 2 CO2 + 2 H2O (R03220, EC 1.3.3.3). Catalysed by coproporphyrinogen III oxidase: hemF (LRP30_10345). Alternatively: Coproporphyrinogen III + 2 S-Adenosyl-L-methionine <=> Protoporphyrinogen IX + 2 CO2 + 2 L-Methionine + 2 5'-Deoxyadenosine (R06895, EC 1.3.98.3). Catalysed by oxygen-independent coproporphyrinogen III oxidase: hemN (LRP30_30810), hemN (LRP30_38045).
Step 9: Protoporphyrinogen IX => Protoporphyrin. Protoporphyrinogen IX + 3 Acceptor <=> Protoporphyrin + 3 Reduced acceptor (R12605, EC 1.3.99.-). Catalysed by protoporphyrinogen IX oxidase: hemJ (LRP30_00005).
Step 10: Protoporphyrin => Heme. Protoporphyrin + Fe2+ <=> Heme + 2 H+ (R00310, EC 4.98.1.1). Catalysed by protoporphyrin/coproporphyrin ferrochelatase: hemH (LRP30_04425).

[Riboflavin biosynthesis, plants and bacteria, GTP => riboflavin/FMN/FAD (module M00125, partly present)]
Step 1: GTP => 2,5-Diamino-6-(5-phospho-D-ribosylamino)pyrimidin-4(3H)-one. GTP + 4 H2O <=> Formate + 2,5-Diamino-6-(5-phospho-D-ribosylamino)pyrimidin-4(3H)-one + 2 Orthophosphate (R00425, EC 3.5.4.25). Catalysed by 3,4-dihydroxy 2-butanone 4-phosphate synthase / GTP cyclohydrolase II: ribB (LRP30_11080).
Step 2: 2,5-Diamino-6-(5-phospho-D-ribosylamino)pyrimidin-4(3H)-one => 5-Amino-6-(5'-phosphoribosylamino)uracil. 2,5-Diamino-6-(5-phospho-D-ribosylamino)pyrimidin-4(3H)-one + H2O <=> 5-Amino-6-(5'-phosphoribosylamino)uracil + Ammonia (R03459, EC 3.5.4.26). Catalysed by diaminohydroxyphosphoribosylaminopyrimidine deaminase / 5-amino-6-(5-phosphoribosylamino)uracil reductase: ribD (LRP30_22720).
Step 3: 5-Amino-6-(5'-phosphoribosylamino)uracil => 5-Amino-6-(5'-phospho-D-ribitylamino)uracil. 5-Amino-6-(5'-phospho-D-ribitylamino)uracil + NADP+ <=> 5-Amino-6-(5'-phosphoribosylamino)uracil + NADPH + H+ (R03458, EC 1.1.1.193). Catalysed by diaminohydroxyphosphoribosylaminopyrimidine deaminase / 5-amino-6-(5-phosphoribosylamino)uracil reductase: ribD.
Step 4: 5-Amino-6-(5'-phospho-D-ribitylamino)uracil => 5-Amino-6-(1-D-ribitylamino)uracil. Reaction R07280. No gene is listed for this step.
Step 5: New starting compound: D-Ribulose 5-phosphate => L-3,4-Dihydroxybutan-2-one 4-phosphate. D-Ribulose 5-phosphate <=> L-3,4-Dihydroxybutan-2-one 4-phosphate + Formate (R07281, EC 4.1.99.12). Catalysed by 3,4-dihydroxy 2-butanone 4-phosphate synthase / GTP cyclohydrolase II: ribB.
